Glyoxylate and dicarboxylate metabolism in Loigolactobacillus coryniformis
Subsystem of Lactobacillus coryniformis subsp. coryniformis strain CRL 1001 (Tjmoutinho/Lactobacillus), a genome-scale metabolic model of Loigolactobacillus coryniformis. It holds 9 reactions and 9 genes.
The model file names no subsystems; reactions are grouped by the subsystem or pathway that their identifiers have in BiGG, VMH, KEGG or MetaCyc, so a group may be only a fragment of its pathway.

1. (R)-Glycerate:NAD+ oxidoreductase (rxn01280_c), EC 1.1.1.60
   NAD + Glycerate <-> NADH + H+ + Tartronate semialdehyde  (cytosol)
   Genes: (115541_._4_._peg_._2078 or 115541_._4_._peg_._3498 or 115541_._4_._peg_._46) or (115541_._4_._peg_._2078 or 115541_._4_._peg_._3498 or 115541_._4_._peg_._46)

2. (R)-Glycerate:NADP+ oxidoreductase (rxn01281_c), EC 1.1.1.60
   NADP + Glycerate <-> NADPH + H+ + Tartronate semialdehyde  (cytosol)
   Genes: (115541_._4_._peg_._2078 or 115541_._4_._peg_._3498 or 115541_._4_._peg_._46) or (115541_._4_._peg_._2078 or 115541_._4_._peg_._3498 or 115541_._4_._peg_._46)

3. Glycolate:NADP+ oxidoreductase (rxn00324_c), EC 1.1.1.26, 1.1.1.79
   NADP + Glycolate <-> NADPH + Glyoxalate + H+  (cytosol)
   Genes: 115541_._4_._peg_._1164 and 115541_._4_._peg_._1164

4. Glycolate:NAD+ oxidoreductase (rxn00512_c), EC 1.1.1.26, 1.1.1.29, 1.1.99.14
   NAD + Glycolate <-> NADH + Glyoxalate + H+  (cytosol)
   Genes: (115541_._4_._peg_._1164 and 115541_._4_._peg_._1164) or 115541_._4_._peg_._1164

5. 2-oxoglutarate:glyoxylate succinaldehydetransferase (decarboxylating) (rxn00332_c), EC 2.2.1.5
   CO2 + 2-Hydroxy-3-oxoadipate <-> 2-Oxoglutarate + Glyoxalate + H+  (cytosol)
   Genes: 115541_._4_._peg_._246

6. Oxalate:CoA ligase (AMP-forming) (rxn01135_c), EC 6.2.1.8
   ATP + CoA + Oxalate <-> PPi + AMP + Oxalyl-CoA  (cytosol)
   Genes: 115541_._4_._peg_._2381

7. glycine synthase (rxn00908_c), EC 1.4.4.2, 1.8.1.4, 2.1.2.10
   NAD + Glycine + Tetrahydrofolate <-> NADH + CO2 + NH3 + 5-10-Methylenetetrahydrofolate  (cytosol)
   Genes: 115541_._4_._peg_._3054

8. Formate:NAD+ oxidoreductase (rxn00371_c), EC 1.17.1.9, 1.2.1.2
   NAD + Formate -> NADH + CO2  (cytosol)
   Genes: 115541_._4_._peg_._2863

9. hydroxypyruvate carboxy-lyase (glycolaldehyde-forming) (rxn01014_c), EC 4.1.1.40
   H+ + Hydroxypyruvate <-> CO2 + Glycolaldehyde  (cytosol)
   Genes: 115541_._4_._peg_._2647

Genes: 115541_._4_._peg_._2078, 115541_._4_._peg_._3498, 115541_._4_._peg_._46, 115541_._4_._peg_._1164, 115541_._4_._peg_._2381, 115541_._4_._peg_._3054, 115541_._4_._peg_._2863, 115541_._4_._peg_._246, 115541_._4_._peg_._2647